# Fatty acid metabolism - Dendroctonus ponderosae (mountain pine beetle)
KEGG pathway dpa01212
Organism: Dendroctonus ponderosae (mountain pine beetle) (Eukaryotes > Animals > Insects > Coleoptera)
Genes are placed on KEGG's reference pathway by orthology. The organism may not use every step.
Class: Pathway map

Fatty acid biosynthesis, elongation (module M00083, complete in this genome):
(1) Acetyl-[acyl-carrier protein] + Malonyl-[acyl-carrier protein] => Acetoacetyl-[acp]. Acetyl-[acyl-carrier protein] + Malonyl-[acyl-carrier protein] <=> Acetoacetyl-[acp] + CO2 + Acyl-carrier protein (R04355, EC 2.3.1.179, 2.3.1.85). Catalysed by fatty acid synthase, animal type: FASN1 (109541738), 109542929, 109542979, 109544836; 3-oxoacyl-[acyl-carrier-protein] synthase II: 109543268.
(2) Acetoacetyl-[acp] => (3R)-3-Hydroxybutanoyl-[acyl-carrier protein]. (3R)-3-Hydroxybutanoyl-[acyl-carrier protein] + NADP+ <=> Acetoacetyl-[acp] + NADPH + H+ (R04533, EC 2.3.1.85). Catalysed by fatty acid synthase, animal type: FASN1, 109542929, 109542979, 109544836.
(3) (3R)-3-Hydroxybutanoyl-[acyl-carrier protein] => But-2-enoyl-[acyl-carrier protein]. (3R)-3-Hydroxybutanoyl-[acyl-carrier protein] <=> But-2-enoyl-[acyl-carrier protein] + H2O (R04428, EC 2.3.1.85). Catalysed by fatty acid synthase, animal type: FASN1, 109542929, 109542979, 109544836.
(4) But-2-enoyl-[acyl-carrier protein] => Butyryl-[acp]. Butyryl-[acp] + NADP+ <=> But-2-enoyl-[acyl-carrier protein] + NADPH + H+ (R04430, EC 2.3.1.85, 1.3.1.-). Catalysed by fatty acid synthase, animal type: FASN1, 109542929, 109542979, 109544836; mitochondrial enoyl-[acyl-carrier protein] reductase / trans-2-enoyl-CoA reductase: 109544671.
(5) Butyryl-[acp] + Malonyl-[acyl-carrier protein] => 3-Oxohexanoyl-[acp]. Butyryl-[acp] + Malonyl-[acyl-carrier protein] <=> 3-Oxohexanoyl-[acp] + CO2 + Acyl-carrier protein (R04952, EC 2.3.1.179, 2.3.1.85). Catalysed by fatty acid synthase, animal type: FASN1, 109542929, 109542979, 109544836; 3-oxoacyl-[acyl-carrier-protein] synthase II: 109543268.
(6) 3-Oxohexanoyl-[acp] => (3R)-3-Hydroxyhexanoyl-[acyl-carrier protein]. (3R)-3-Hydroxyhexanoyl-[acyl-carrier protein] + NADP+ <=> 3-Oxohexanoyl-[acp] + NADPH + H+ (R04953, EC 2.3.1.85). Catalysed by fatty acid synthase, animal type: FASN1, 109542929, 109542979, 109544836.
(7) (3R)-3-Hydroxyhexanoyl-[acyl-carrier protein] => trans-Hex-2-enoyl-[acp]. (3R)-3-Hydroxyhexanoyl-[acyl-carrier protein] <=> trans-Hex-2-enoyl-[acp] + H2O (R04954, EC 2.3.1.85). Catalysed by fatty acid synthase, animal type: FASN1, 109542929, 109542979, 109544836.
(8) trans-Hex-2-enoyl-[acp] => Hexanoyl-[acp]. Hexanoyl-[acp] + NADP+ <=> trans-Hex-2-enoyl-[acp] + NADPH + H+ (R04956, EC 2.3.1.85, 1.3.1.-). Catalysed by fatty acid synthase, animal type: FASN1, 109542929, 109542979, 109544836; mitochondrial enoyl-[acyl-carrier protein] reductase / trans-2-enoyl-CoA reductase: 109544671.
(9) Hexanoyl-[acp] + Malonyl-[acyl-carrier protein] => 3-Oxooctanoyl-[acp]. Hexanoyl-[acp] + Malonyl-[acyl-carrier protein] <=> 3-Oxooctanoyl-[acp] + CO2 + Acyl-carrier protein (R04957, EC 2.3.1.179, 2.3.1.85). Catalysed by fatty acid synthase, animal type: FASN1, 109542929, 109542979, 109544836; 3-oxoacyl-[acyl-carrier-protein] synthase II: 109543268.
(10) 3-Oxooctanoyl-[acp] => (3R)-3-Hydroxyoctanoyl-[acyl-carrier protein]. (3R)-3-Hydroxyoctanoyl-[acyl-carrier protein] + NADP+ <=> 3-Oxooctanoyl-[acp] + NADPH + H+ (R04536, EC 2.3.1.85). Catalysed by fatty acid synthase, animal type: FASN1, 109542929, 109542979, 109544836.
(11) (3R)-3-Hydroxyoctanoyl-[acyl-carrier protein] => trans-Oct-2-enoyl-[acp]. (3R)-3-Hydroxyoctanoyl-[acyl-carrier protein] <=> trans-Oct-2-enoyl-[acp] + H2O (R04537, EC 2.3.1.85). Catalysed by fatty acid synthase, animal type: FASN1, 109542929, 109542979, 109544836.
(12) trans-Oct-2-enoyl-[acp] => Octanoyl-[acp]. Octanoyl-[acp] + NADP+ <=> trans-Oct-2-enoyl-[acp] + NADPH + H+ (R04959, EC 2.3.1.85, 1.3.1.-). Catalysed by fatty acid synthase, animal type: FASN1, 109542929, 109542979, 109544836; mitochondrial enoyl-[acyl-carrier protein] reductase / trans-2-enoyl-CoA reductase: 109544671.
(13) Octanoyl-[acp] + Malonyl-[acyl-carrier protein] => 3-Oxodecanoyl-[acp]. Octanoyl-[acp] + Malonyl-[acyl-carrier protein] <=> 3-Oxodecanoyl-[acp] + CO2 + Acyl-carrier protein (R04960, EC 2.3.1.179, 2.3.1.85). Catalysed by fatty acid synthase, animal type: FASN1, 109542929, 109542979, 109544836; 3-oxoacyl-[acyl-carrier-protein] synthase II: 109543268.
(14) 3-Oxodecanoyl-[acp] => (3R)-3-Hydroxydecanoyl-[acyl-carrier protein]. (3R)-3-Hydroxydecanoyl-[acyl-carrier protein] + NADP+ <=> 3-Oxodecanoyl-[acp] + NADPH (R04534, EC 2.3.1.85). Catalysed by fatty acid synthase, animal type: FASN1, 109542929, 109542979, 109544836.
(15) (3R)-3-Hydroxydecanoyl-[acyl-carrier protein] => trans-Dec-2-enoyl-[acp]. (3R)-3-Hydroxydecanoyl-[acyl-carrier protein] <=> trans-Dec-2-enoyl-[acp] + H2O (R04535, EC 2.3.1.85). Catalysed by fatty acid synthase, animal type: FASN1, 109542929, 109542979, 109544836.
(16) trans-Dec-2-enoyl-[acp] => Decanoyl-[acp]. Decanoyl-[acp] + NADP+ <=> trans-Dec-2-enoyl-[acp] + NADPH + H+ (R04962, EC 2.3.1.85, 1.3.1.-). Catalysed by fatty acid synthase, animal type: FASN1, 109542929, 109542979, 109544836; mitochondrial enoyl-[acyl-carrier protein] reductase / trans-2-enoyl-CoA reductase: 109544671.
(17) Decanoyl-[acp] + Malonyl-[acyl-carrier protein] => 3-Oxododecanoyl-[acp]. Decanoyl-[acp] + Malonyl-[acyl-carrier protein] <=> 3-Oxododecanoyl-[acp] + CO2 + Acyl-carrier protein (R04963, EC 2.3.1.179, 2.3.1.85). Catalysed by fatty acid synthase, animal type: FASN1, 109542929, 109542979, 109544836; 3-oxoacyl-[acyl-carrier-protein] synthase II: 109543268.
(18) 3-Oxododecanoyl-[acp] => (3R)-3-Hydroxydodecanoyl-[acyl-carrier protein]. (3R)-3-Hydroxydodecanoyl-[acyl-carrier protein] + NADP+ <=> 3-Oxododecanoyl-[acp] + NADPH + H+ (R04964, EC 2.3.1.85). Catalysed by fatty acid synthase, animal type: FASN1, 109542929, 109542979, 109544836.
(19) (3R)-3-Hydroxydodecanoyl-[acyl-carrier protein] => trans-Dodec-2-enoyl-[acp]. (3R)-3-Hydroxydodecanoyl-[acyl-carrier protein] <=> trans-Dodec-2-enoyl-[acp] + H2O (R04965, EC 2.3.1.85). Catalysed by fatty acid synthase, animal type: FASN1, 109542929, 109542979, 109544836.
(20) trans-Dodec-2-enoyl-[acp] => Dodecanoyl-[acyl-carrier protein]. Dodecanoyl-[acyl-carrier protein] + NADP+ <=> trans-Dodec-2-enoyl-[acp] + NADPH + H+ (R04725, EC 2.3.1.85, 1.3.1.-). Catalysed by fatty acid synthase, animal type: FASN1, 109542929, 109542979, 109544836; mitochondrial enoyl-[acyl-carrier protein] reductase / trans-2-enoyl-CoA reductase: 109544671.
(21) Dodecanoyl-[acyl-carrier protein] + Malonyl-[acyl-carrier protein] => 3-Oxotetradecanoyl-[acp]. Dodecanoyl-[acyl-carrier protein] + Malonyl-[acyl-carrier protein] <=> 3-Oxotetradecanoyl-[acp] + CO2 + Acyl-carrier protein (R04726, EC 2.3.1.179, 2.3.1.85). Catalysed by fatty acid synthase, animal type: FASN1, 109542929, 109542979, 109544836; 3-oxoacyl-[acyl-carrier-protein] synthase II: 109543268.
(22) 3-Oxotetradecanoyl-[acp] => (3R)-3-Hydroxytetradecanoyl-[acyl-carrier protein]. (3R)-3-Hydroxytetradecanoyl-[acyl-carrier protein] + NADP+ <=> 3-Oxotetradecanoyl-[acp] + NADPH + H+ (R04566, EC 2.3.1.85). Catalysed by fatty acid synthase, animal type: FASN1, 109542929, 109542979, 109544836.
(23) (3R)-3-Hydroxytetradecanoyl-[acyl-carrier protein] => trans-Tetradec-2-enoyl-[acp]. (3R)-3-Hydroxytetradecanoyl-[acyl-carrier protein] <=> trans-Tetradec-2-enoyl-[acp] + H2O (R04568, EC 2.3.1.85). Catalysed by fatty acid synthase, animal type: FASN1, 109542929, 109542979, 109544836.
(24) trans-Tetradec-2-enoyl-[acp] => Tetradecanoyl-[acp]. Tetradecanoyl-[acp] + NADP+ <=> trans-Tetradec-2-enoyl-[acp] + NADPH + H+ (R04967, EC 2.3.1.85, 1.3.1.-). Catalysed by fatty acid synthase, animal type: FASN1, 109542929, 109542979, 109544836; mitochondrial enoyl-[acyl-carrier protein] reductase / trans-2-enoyl-CoA reductase: 109544671.
(25) Tetradecanoyl-[acp] + Malonyl-[acyl-carrier protein] => 3-Oxohexadecanoyl-[acp]. Tetradecanoyl-[acp] + Malonyl-[acyl-carrier protein] <=> 3-Oxohexadecanoyl-[acp] + CO2 + Acyl-carrier protein (R04968, EC 2.3.1.179, 2.3.1.85). Catalysed by fatty acid synthase, animal type: FASN1, 109542929, 109542979, 109544836; 3-oxoacyl-[acyl-carrier-protein] synthase II: 109543268.
(26) 3-Oxohexadecanoyl-[acp] => (3R)-3-Hydroxypalmitoyl-[acyl-carrier protein]. (3R)-3-Hydroxypalmitoyl-[acyl-carrier protein] + NADP+ <=> 3-Oxohexadecanoyl-[acp] + NADPH + H+ (R04543, EC 2.3.1.85). Catalysed by fatty acid synthase, animal type: FASN1, 109542929, 109542979, 109544836.
(27) (3R)-3-Hydroxypalmitoyl-[acyl-carrier protein] => trans-Hexadec-2-enoyl-[acp]. (3R)-3-Hydroxypalmitoyl-[acyl-carrier protein] <=> trans-Hexadec-2-enoyl-[acp] + H2O (R04544, EC 2.3.1.85). Catalysed by fatty acid synthase, animal type: FASN1, 109542929, 109542979, 109544836.
(28) trans-Hexadec-2-enoyl-[acp] => Hexadecanoyl-[acp]. Hexadecanoyl-[acp] + NADP+ <=> trans-Hexadec-2-enoyl-[acp] + NADPH + H+ (R04970, EC 2.3.1.85, 1.3.1.-). Catalysed by fatty acid synthase, animal type: FASN1, 109542929, 109542979, 109544836; mitochondrial enoyl-[acyl-carrier protein] reductase / trans-2-enoyl-CoA reductase: 109544671.

beta-Oxidation (module M00087, complete in this genome):
(1) Palmitoyl-CoA => trans-Hexadec-2-enoyl-CoA. Palmitoyl-CoA + FAD <=> trans-Hexadec-2-enoyl-CoA + FADH2 (R01279, EC 1.3.8.7, 1.3.8.9). Catalysed by acyl-CoA dehydrogenase: 109538088, 109540447; very long chain acyl-CoA dehydrogenase: Acadvl (109541041).
(2) trans-Hexadec-2-enoyl-CoA <=> (S)-3-Hydroxyhexadecanoyl-CoA. (S)-3-Hydroxyhexadecanoyl-CoA <=> trans-Hexadec-2-enoyl-CoA + H2O (R04738, EC 4.2.1.17). Catalysed by enoyl-CoA hydratase: 109544658, 125505541; enoyl-CoA hydratase / long-chain 3-hydroxyacyl-CoA dehydrogenase: Mtpalpha (109535049).
(3) (S)-3-Hydroxyhexadecanoyl-CoA <=> 3-Oxopalmitoyl-CoA. (S)-3-Hydroxyhexadecanoyl-CoA + NAD+ <=> 3-Oxopalmitoyl-CoA + NADH + H+ (R04737, EC 1.1.1.211, 1.1.1.35). Catalysed by 3-hydroxyacyl-CoA dehydrogenase: 109544547; enoyl-CoA hydratase / long-chain 3-hydroxyacyl-CoA dehydrogenase: Mtpalpha.
(4) 3-Oxopalmitoyl-CoA <=> Tetradecanoyl-CoA + Acetyl-CoA. Tetradecanoyl-CoA + Acetyl-CoA <=> CoA + 3-Oxopalmitoyl-CoA (R03991, EC 2.3.1.16). Catalysed by acetyl-CoA acyltransferase 2: yip2 (109545640); acetyl-CoA acyltransferase: Mtpbeta (109538880).
(5) Tetradecanoyl-CoA => trans-Tetradec-2-enoyl-CoA. Tetradecanoyl-CoA + FAD <=> trans-Tetradec-2-enoyl-CoA + FADH2 (R03990, EC 1.3.8.7, 1.3.8.9). Catalysed by acyl-CoA dehydrogenase: 109538088, 109540447; very long chain acyl-CoA dehydrogenase: Acadvl.
(6) trans-Tetradec-2-enoyl-CoA <=> (S)-3-Hydroxytetradecanoyl-CoA. (S)-3-Hydroxytetradecanoyl-CoA <=> trans-Tetradec-2-enoyl-CoA + H2O (R04740, EC 4.2.1.17). Catalysed by enoyl-CoA hydratase: 109544658, 125505541; enoyl-CoA hydratase / long-chain 3-hydroxyacyl-CoA dehydrogenase: Mtpalpha.
(7) (S)-3-Hydroxytetradecanoyl-CoA <=> 3-Oxotetradecanoyl-CoA. (S)-3-Hydroxytetradecanoyl-CoA + NAD+ <=> 3-Oxotetradecanoyl-CoA + NADH (R04739, EC 1.1.1.211, 1.1.1.35). Catalysed by 3-hydroxyacyl-CoA dehydrogenase: 109544547; enoyl-CoA hydratase / long-chain 3-hydroxyacyl-CoA dehydrogenase: Mtpalpha.
(8) 3-Oxotetradecanoyl-CoA <=> Lauroyl-CoA + Acetyl-CoA. Lauroyl-CoA + Acetyl-CoA <=> CoA + 3-Oxotetradecanoyl-CoA (R03858, EC 2.3.1.16). Catalysed by acetyl-CoA acyltransferase 2: yip2; acetyl-CoA acyltransferase: Mtpbeta.
(9) Lauroyl-CoA => 2-trans-Dodecenoyl-CoA. Lauroyl-CoA + FAD <=> 2-trans-Dodecenoyl-CoA + FADH2 (R03857, EC 1.3.8.7). Catalysed by acyl-CoA dehydrogenase: 109538088, 109540447.
(10) 2-trans-Dodecenoyl-CoA <=> (S)-3-Hydroxydodecanoyl-CoA. (S)-3-Hydroxydodecanoyl-CoA <=> 2-trans-Dodecenoyl-CoA + H2O (R04170, EC 4.2.1.17). Catalysed by enoyl-CoA hydratase: 109544658, 125505541; enoyl-CoA hydratase / long-chain 3-hydroxyacyl-CoA dehydrogenase: Mtpalpha.
(11) (S)-3-Hydroxydodecanoyl-CoA <=> 3-Oxododecanoyl-CoA. (S)-3-Hydroxydodecanoyl-CoA + NAD+ <=> 3-Oxododecanoyl-CoA + NADH + H+ (R04741, EC 1.1.1.211, 1.1.1.35). Catalysed by 3-hydroxyacyl-CoA dehydrogenase: 109544547; enoyl-CoA hydratase / long-chain 3-hydroxyacyl-CoA dehydrogenase: Mtpalpha.
(12) 3-Oxododecanoyl-CoA <=> Decanoyl-CoA + Acetyl-CoA. Decanoyl-CoA + Acetyl-CoA <=> CoA + 3-Oxododecanoyl-CoA (R04742, EC 2.3.1.16). Catalysed by acetyl-CoA acyltransferase 2: yip2; acetyl-CoA acyltransferase: Mtpbeta.
(13) Decanoyl-CoA => trans-Dec-2-enoyl-CoA. Decanoyl-CoA + FAD <=> trans-Dec-2-enoyl-CoA + FADH2 (R04754, EC 1.3.8.7). Catalysed by acyl-CoA dehydrogenase: 109538088, 109540447.
(14) trans-Dec-2-enoyl-CoA <=> (S)-Hydroxydecanoyl-CoA. (S)-Hydroxydecanoyl-CoA <=> trans-Dec-2-enoyl-CoA + H2O (R04744, EC 4.2.1.17). Catalysed by enoyl-CoA hydratase: 109544658, 125505541; enoyl-CoA hydratase / long-chain 3-hydroxyacyl-CoA dehydrogenase: Mtpalpha.
(15) (S)-Hydroxydecanoyl-CoA <=> 3-Oxodecanoyl-CoA. (S)-Hydroxydecanoyl-CoA + NAD+ <=> 3-Oxodecanoyl-CoA + NADH + H+ (R04743, EC 1.1.1.211, 1.1.1.35). Catalysed by 3-hydroxyacyl-CoA dehydrogenase: 109544547; enoyl-CoA hydratase / long-chain 3-hydroxyacyl-CoA dehydrogenase: Mtpalpha.
(16) 3-Oxodecanoyl-CoA <=> Octanoyl-CoA + Acetyl-CoA. Octanoyl-CoA + Acetyl-CoA <=> CoA + 3-Oxodecanoyl-CoA (R03778, EC 2.3.1.16). Catalysed by acetyl-CoA acyltransferase 2: yip2; acetyl-CoA acyltransferase: Mtpbeta.
(17) Octanoyl-CoA => trans-Oct-2-enoyl-CoA. Octanoyl-CoA + FAD <=> trans-Oct-2-enoyl-CoA + FADH2 (R03777, EC 1.3.8.7). Catalysed by acyl-CoA dehydrogenase: 109538088, 109540447.
(18) trans-Oct-2-enoyl-CoA <=> (S)-3-Hydroxyoctanoyl-CoA. (S)-3-Hydroxyoctanoyl-CoA <=> trans-Oct-2-enoyl-CoA + H2O (R04746, EC 4.2.1.17). Catalysed by enoyl-CoA hydratase: 109544658, 125505541; enoyl-CoA hydratase / long-chain 3-hydroxyacyl-CoA dehydrogenase: Mtpalpha.
(19) (S)-3-Hydroxyoctanoyl-CoA <=> 3-Oxooctanoyl-CoA. (S)-3-Hydroxyoctanoyl-CoA + NAD+ <=> 3-Oxooctanoyl-CoA + NADH + H+ (R04745, EC 1.1.1.211, 1.1.1.35). Catalysed by 3-hydroxyacyl-CoA dehydrogenase: 109544547; enoyl-CoA hydratase / long-chain 3-hydroxyacyl-CoA dehydrogenase: Mtpalpha.
(20) 3-Oxooctanoyl-CoA <=> Hexanoyl-CoA + Acetyl-CoA. Hexanoyl-CoA + Acetyl-CoA <=> CoA + 3-Oxooctanoyl-CoA (R04747, EC 2.3.1.16). Catalysed by acetyl-CoA acyltransferase 2: yip2; acetyl-CoA acyltransferase: Mtpbeta.
(21) Hexanoyl-CoA => trans-Hex-2-enoyl-CoA. Hexanoyl-CoA + FAD <=> trans-Hex-2-enoyl-CoA + FADH2 (R04751, EC 1.3.8.1, 1.3.8.5, 1.3.8.7). Catalysed by butyryl-CoA dehydrogenase: 109542744, 109544050, 125504747; acyl-CoA dehydrogenase: 109538088, 109540447; short-chain 2-methylacyl-CoA dehydrogenase: 109540223.
(22) trans-Hex-2-enoyl-CoA <=> (S)-Hydroxyhexanoyl-CoA. (S)-Hydroxyhexanoyl-CoA <=> trans-Hex-2-enoyl-CoA + H2O (R04749, EC 4.2.1.17). Catalysed by enoyl-CoA hydratase: 109544658, 125505541; enoyl-CoA hydratase / long-chain 3-hydroxyacyl-CoA dehydrogenase: Mtpalpha.
(23) (S)-Hydroxyhexanoyl-CoA <=> 3-Oxohexanoyl-CoA. (S)-Hydroxyhexanoyl-CoA + NAD+ <=> 3-Oxohexanoyl-CoA + NADH + H+ (R04748, EC 1.1.1.211, 1.1.1.35). Catalysed by 3-hydroxyacyl-CoA dehydrogenase: 109544547; enoyl-CoA hydratase / long-chain 3-hydroxyacyl-CoA dehydrogenase: Mtpalpha.
(24) 3-Oxohexanoyl-CoA <=> Butanoyl-CoA + Acetyl-CoA. Acetyl-CoA + Butanoyl-CoA <=> CoA + 3-Oxohexanoyl-CoA (R01177, EC 2.3.1.16, 2.3.1.9). Catalysed by acetyl-CoA C-acetyltransferase: Acat2 (109533848), Acat1 (109540574); acetyl-CoA acyltransferase 2: yip2; acetyl-CoA acyltransferase: Mtpbeta.
(25) Butanoyl-CoA <=> Crotonoyl-CoA. Butanoyl-CoA + FAD <=> FADH2 + Crotonoyl-CoA (R01175, EC 1.3.8.1, 1.3.8.7). Catalysed by butyryl-CoA dehydrogenase: 109542744, 109544050, 125504747; acyl-CoA dehydrogenase: 109538088, 109540447; short-chain 2-methylacyl-CoA dehydrogenase: 109540223.
(26) Crotonoyl-CoA <=> (S)-3-Hydroxybutanoyl-CoA. (S)-3-Hydroxybutanoyl-CoA <=> Crotonoyl-CoA + H2O (R03026, EC 4.2.1.17). Catalysed by enoyl-CoA hydratase: 109544658, 125505541; enoyl-CoA hydratase / long-chain 3-hydroxyacyl-CoA dehydrogenase: Mtpalpha.
(27) (S)-3-Hydroxybutanoyl-CoA <=> Acetoacetyl-CoA. (S)-3-Hydroxybutanoyl-CoA + NAD+ <=> Acetoacetyl-CoA + NADH + H+ (R01975, EC 1.1.1.35). Catalysed by 3-hydroxyacyl-CoA dehydrogenase: 109544547.
(28) Acetoacetyl-CoA <=> Acetyl-CoA. 2 Acetyl-CoA <=> CoA + Acetoacetyl-CoA (R00238, EC 2.3.1.16, 2.3.1.9). Catalysed by acetyl-CoA C-acetyltransferase: Acat2, Acat1; acetyl-CoA acyltransferase 2: yip2; acetyl-CoA acyltransferase: Mtpbeta.

Fatty acid elongation in mitochondria (module M00085, complete in this genome):
(1) Acyl-CoA + Acetyl-CoA => 3-Oxoacyl-CoA. Acyl-CoA + Acetyl-CoA <=> CoA + 3-Oxoacyl-CoA (R00391, EC 2.3.1.16). Catalysed by acetyl-CoA acyltransferase 2: yip2; acetyl-CoA acyltransferase: Mtpbeta.
(2) 3-Oxoacyl-CoA => (3S)-3-Hydroxyacyl-CoA. (3S)-3-Hydroxyacyl-CoA + NAD+ <=> 3-Oxoacyl-CoA + NADH + H+ (R01778, EC 1.1.1.211, 1.1.1.35). Catalysed by 3-hydroxyacyl-CoA dehydrogenase: 109544547; enoyl-CoA hydratase / long-chain 3-hydroxyacyl-CoA dehydrogenase: Mtpalpha.
(3) (3S)-3-Hydroxyacyl-CoA => trans-2,3-Dehydroacyl-CoA. (3S)-3-Hydroxyacyl-CoA <=> trans-2,3-Dehydroacyl-CoA + H2O (R02685, EC 4.2.1.17). Catalysed by enoyl-CoA hydratase: 109544658, 125505541; enoyl-CoA hydratase / long-chain 3-hydroxyacyl-CoA dehydrogenase: Mtpalpha.
(4) trans-2,3-Dehydroacyl-CoA => Acyl-CoA. Acyl-CoA + NADP+ <=> trans-2,3-Dehydroacyl-CoA + NADPH + H+ (R07162, EC 1.3.1.38). Catalysed by mitochondrial enoyl-[acyl-carrier protein] reductase / trans-2-enoyl-CoA reductase: 109544671.
(5) From the substrate of step 1: Butanoyl-CoA + Acetyl-CoA <=> 3-Oxohexanoyl-CoA. Reaction R01177 (Acat2, Acat1, yip2, Mtpbeta), as in step 24 of module M00087.
(6) 3-Oxohexanoyl-CoA <=> (S)-Hydroxyhexanoyl-CoA. Reaction R04748 (109544547, Mtpalpha), as in step 23 of module M00087.
(7) (S)-Hydroxyhexanoyl-CoA <=> trans-Hex-2-enoyl-CoA. Reaction R04749 (109544658, 125505541, Mtpalpha), as in step 22 of module M00087.
(8) trans-Hex-2-enoyl-CoA => Hexanoyl-CoA. trans-Hex-2-enoyl-CoA + NADPH + H+ <=> Hexanoyl-CoA + NADP+ (R06985, EC 1.3.1.38). Catalysed by mitochondrial enoyl-[acyl-carrier protein] reductase / trans-2-enoyl-CoA reductase: 109544671.
(9) Hexanoyl-CoA + Acetyl-CoA <=> 3-Oxooctanoyl-CoA. Reaction R04747 (yip2, Mtpbeta), as in step 20 of module M00087.
(10) 3-Oxooctanoyl-CoA <=> (S)-3-Hydroxyoctanoyl-CoA. Reaction R04745 (109544547, Mtpalpha), as in step 19 of module M00087.
(11) (S)-3-Hydroxyoctanoyl-CoA <=> trans-Oct-2-enoyl-CoA. Reaction R04746 (109544658, 125505541, Mtpalpha), as in step 18 of module M00087.
(12) trans-Oct-2-enoyl-CoA => Octanoyl-CoA. Octanoyl-CoA + NADP+ <=> trans-Oct-2-enoyl-CoA + NADPH + H+ (R03776, EC 1.3.1.38). Catalysed by mitochondrial enoyl-[acyl-carrier protein] reductase / trans-2-enoyl-CoA reductase: 109544671.
(13) Octanoyl-CoA + Acetyl-CoA <=> 3-Oxodecanoyl-CoA. Reaction R03778 (yip2, Mtpbeta), as in step 16 of module M00087.
(14) 3-Oxodecanoyl-CoA <=> (S)-Hydroxydecanoyl-CoA. Reaction R04743 (109544547, Mtpalpha), as in step 15 of module M00087.
(15) (S)-Hydroxydecanoyl-CoA <=> trans-Dec-2-enoyl-CoA. Reaction R04744 (109544658, 125505541, Mtpalpha), as in step 14 of module M00087.
(16) trans-Dec-2-enoyl-CoA => Decanoyl-CoA. Decanoyl-CoA + NADP+ <=> trans-Dec-2-enoyl-CoA + NADPH + H+ (R04753, EC 1.3.1.38). Catalysed by mitochondrial enoyl-[acyl-carrier protein] reductase / trans-2-enoyl-CoA reductase: 109544671.
(17) Decanoyl-CoA + Acetyl-CoA <=> 3-Oxododecanoyl-CoA. Reaction R04742 (yip2, Mtpbeta), as in step 12 of module M00087.
(18) 3-Oxododecanoyl-CoA <=> (S)-3-Hydroxydodecanoyl-CoA. Reaction R04741 (109544547, Mtpalpha), as in step 11 of module M00087.
(19) (S)-3-Hydroxydodecanoyl-CoA <=> 2-trans-Dodecenoyl-CoA. Reaction R04170 (109544658, 125505541, Mtpalpha), as in step 10 of module M00087.
(20) 2-trans-Dodecenoyl-CoA => Lauroyl-CoA. Lauroyl-CoA + NADP+ <=> 2-trans-Dodecenoyl-CoA + NADPH + H+ (R03856, EC 1.3.1.38). Catalysed by mitochondrial enoyl-[acyl-carrier protein] reductase / trans-2-enoyl-CoA reductase: 109544671.
(21) Lauroyl-CoA + Acetyl-CoA <=> 3-Oxotetradecanoyl-CoA. Reaction R03858 (yip2, Mtpbeta), as in step 8 of module M00087.
(22) 3-Oxotetradecanoyl-CoA <=> (S)-3-Hydroxytetradecanoyl-CoA. Reaction R04739 (109544547, Mtpalpha), as in step 7 of module M00087.
(23) (S)-3-Hydroxytetradecanoyl-CoA <=> trans-Tetradec-2-enoyl-CoA. Reaction R04740 (109544658, 125505541, Mtpalpha), as in step 6 of module M00087.
(24) trans-Tetradec-2-enoyl-CoA => Tetradecanoyl-CoA. Tetradecanoyl-CoA + NADP+ <=> trans-Tetradec-2-enoyl-CoA + NADPH + H+ (R03989, EC 1.3.1.38). Catalysed by mitochondrial enoyl-[acyl-carrier protein] reductase / trans-2-enoyl-CoA reductase: 109544671.
(25) Tetradecanoyl-CoA + Acetyl-CoA <=> 3-Oxopalmitoyl-CoA. Reaction R03991 (yip2, Mtpbeta), as in step 4 of module M00087.
(26) 3-Oxopalmitoyl-CoA <=> (S)-3-Hydroxyhexadecanoyl-CoA. Reaction R04737 (109544547, Mtpalpha), as in step 3 of module M00087.
(27) (S)-3-Hydroxyhexadecanoyl-CoA <=> trans-Hexadec-2-enoyl-CoA. Reaction R04738 (109544658, 125505541, Mtpalpha), as in step 2 of module M00087.
(28) trans-Hexadec-2-enoyl-CoA => Palmitoyl-CoA. Palmitoyl-CoA + NADP+ <=> trans-Hexadec-2-enoyl-CoA + NADPH + H+ (R01278, EC 1.3.1.38). Catalysed by mitochondrial enoyl-[acyl-carrier protein] reductase / trans-2-enoyl-CoA reductase: 109544671.

Fatty acid biosynthesis, initiation (module M00082, complete in this genome):
(1) Acetyl-CoA => Malonyl-CoA. ATP + Acetyl-CoA + HCO3- <=> ADP + Orthophosphate + Malonyl-CoA (R00742, EC 6.4.1.2). Catalysed by acetyl-CoA carboxylase / biotin carboxylase 1: 109537075.
(2) Malonyl-CoA => Malonyl-[acyl-carrier protein]. Malonyl-CoA + Acyl-carrier protein <=> CoA + Malonyl-[acyl-carrier protein] (R01626, EC 2.3.1.39, 2.3.1.85). Catalysed by [acyl-carrier-protein] S-malonyltransferase: beg (109541813); fatty acid synthase, animal type: FASN1, 109542929, 109542979, 109544836.
(3) From the substrate of step 1: Acetyl-CoA => Acetyl-[acyl-carrier protein]. Acetyl-CoA + Acyl-carrier protein <=> CoA + Acetyl-[acyl-carrier protein] (R01624, EC 2.3.1.85). Catalysed by fatty acid synthase, animal type: FASN1, 109542929, 109542979, 109544836.
(4) Acetyl-[acyl-carrier protein] + Malonyl-[acyl-carrier protein] => Acetoacetyl-[acp]. Reaction R04355 (FASN1, 109542929, 109542979, 109544836, 109543268), as in step 1 of module M00083.

beta-Oxidation, peroxisome, VLCFA (module M00861, partly present):
(1) (6Z,9Z,12Z,15Z,18Z,21Z)-Tetracosahexaenoyl-CoA => (2E,6Z,9Z,12Z,15Z,18Z,21Z)-Tetracosaheptaenoyl-CoA. Reaction R07934. No gene is listed for this step.
(2) (2E,6Z,9Z,12Z,15Z,18Z,21Z)-Tetracosaheptaenoyl-CoA => (3R,6Z,9Z,12Z,15Z,18Z,21Z)-3-Hydroxytetracosahexaenoyl-CoA. (3R,6Z,9Z,12Z,15Z,18Z,21Z)-3-Hydroxytetracosahexaenoyl-CoA <=> (2E,6Z,9Z,12Z,15Z,18Z,21Z)-Tetracosaheptaenoyl-CoA + H2O (R07935, EC 4.2.1.119). Catalysed by (3R)-3-hydroxyacyl-CoA dehydrogenase / 3a,7a,12a-trihydroxy-5b-cholest-24-enoyl-CoA hydratase / enoyl-CoA hydratase 2: 109536257.
(3) (3R,6Z,9Z,12Z,15Z,18Z,21Z)-3-Hydroxytetracosahexaenoyl-CoA => (6Z,9Z,12Z,15Z,18Z,21Z)-3-Oxotetracosahexaenoyl-CoA. (3R,6Z,9Z,12Z,15Z,18Z,21Z)-3-Hydroxytetracosahexaenoyl-CoA + NAD+ <=> (6Z,9Z,12Z,15Z,18Z,21Z)-3-Oxotetracosahexaenoyl-CoA + NADH + H+ (R07936, EC 1.1.1.-). Catalysed by (3R)-3-hydroxyacyl-CoA dehydrogenase / 3a,7a,12a-trihydroxy-5b-cholest-24-enoyl-CoA hydratase / enoyl-CoA hydratase 2: 109536257.
(4) (6Z,9Z,12Z,15Z,18Z,21Z)-3-Oxotetracosahexaenoyl-CoA => (4Z,7Z,10Z,13Z,16Z,19Z)-Docosahexaenoyl-CoA. (4Z,7Z,10Z,13Z,16Z,19Z)-Docosahexaenoyl-CoA + Acetyl-CoA <=> CoA + (6Z,9Z,12Z,15Z,18Z,21Z)-3-Oxotetracosahexaenoyl-CoA (R07937, EC 2.3.1.176). Catalysed by sterol carrier protein 2: ScpX (109539789).
(5) New starting compound: (6Z,9Z,12Z,15Z,18Z)-Tetracosapentaenoyl-CoA => (2E,6Z,9Z,12Z,15Z,18Z)-Tetracosahexaenoyl-CoA. Reaction R07950. No gene is listed for this step.
(6) (2E,6Z,9Z,12Z,15Z,18Z)-Tetracosahexaenoyl-CoA => (3R,6Z,9Z,12Z,15Z,18Z)-3-Hydroxytetracosapentaenoyl-CoA. (3R,6Z,9Z,12Z,15Z,18Z)-3-Hydroxytetracosapentaenoyl-CoA <=> (2E,6Z,9Z,12Z,15Z,18Z)-Tetracosahexaenoyl-CoA + H2O (R07951, EC 4.2.1.119). Catalysed by (3R)-3-hydroxyacyl-CoA dehydrogenase / 3a,7a,12a-trihydroxy-5b-cholest-24-enoyl-CoA hydratase / enoyl-CoA hydratase 2: 109536257.
(7) (3R,6Z,9Z,12Z,15Z,18Z)-3-Hydroxytetracosapentaenoyl-CoA => (6Z,9Z,12Z,15Z,18Z)-3-Oxotetracosapentaenoyl-CoA. (3R,6Z,9Z,12Z,15Z,18Z)-3-Hydroxytetracosapentaenoyl-CoA + NAD+ <=> (6Z,9Z,12Z,15Z,18Z)-3-Oxotetracosapentaenoyl-CoA + NADH + H+ (R07952, EC 1.1.1.-). Catalysed by (3R)-3-hydroxyacyl-CoA dehydrogenase / 3a,7a,12a-trihydroxy-5b-cholest-24-enoyl-CoA hydratase / enoyl-CoA hydratase 2: 109536257.
(8) (6Z,9Z,12Z,15Z,18Z)-3-Oxotetracosapentaenoyl-CoA => (4Z,7Z,10Z,13Z,16Z)-Docosapentaenoyl-CoA. (4Z,7Z,10Z,13Z,16Z)-Docosapentaenoyl-CoA + Acetyl-CoA <=> CoA + (6Z,9Z,12Z,15Z,18Z)-3-Oxotetracosapentaenoyl-CoA (R07953, EC 2.3.1.176). Catalysed by sterol carrier protein 2: ScpX.

Further reactions:
  Hexadecanoic acid => Palmitoyl-CoA. ATP + Hexadecanoic acid + CoA <=> AMP + Palmitoyl-CoA + Diphosphate (R01280, EC 6.2.1.3). Catalysed by long-chain-fatty-acid---CoA ligase: 109536722, Acsl (109537277); long-chain-fatty-acid---CoA ligase: bgm (109537924).
  Hexadecanoyl-[acp] => Hexadecanoic acid. Hexadecanoyl-[acp] + H2O <=> Acyl-carrier protein + Hexadecanoic acid (R01706, EC 2.3.1.85). Catalysed by fatty acid synthase, animal type: FASN1, 109542929, 109542979, 109544836.
  Hexadecanoyl-[acp] => 3-Oxostearoyl-[acp]. Hexadecanoyl-[acp] + Malonyl-[acyl-carrier protein] <=> 3-Oxostearoyl-[acp] + Acyl-carrier protein + CO2 (R07762, EC 2.3.1.179, 2.3.1.199). Catalysed by 3-oxoacyl-[acyl-carrier-protein] synthase II: 109543268; elongation of very long chain fatty acids protein 6: Baldspot (109537510).
  Palmitoyl-CoA => Hexadecanoic acid. Palmitoyl-CoA + H2O <=> CoA + Hexadecanoic acid (R01274, EC 3.1.2.22). Catalysed by palmitoyl-protein thioesterase: Ppt2 (109533118), 109536083.
  Palmitoyl-CoA => 3-Oxostearoyl-CoA. Malonyl-CoA + Palmitoyl-CoA <=> 3-Oxostearoyl-CoA + CoA + CO2 (R07758, EC 2.3.1.199). Catalysed by elongation of very long chain fatty acids protein 6: Baldspot.
  3-Oxostearoyl-CoA => 3-Hydroxyoctadecanoyl-CoA. 3-Oxostearoyl-CoA + NADPH + H+ <=> 3-Hydroxyoctadecanoyl-CoA + NADP+ (R07759, EC 1.1.1.330). Catalysed by 17beta-estradiol 17-dehydrogenase / very-long-chain 3-oxoacyl-CoA reductase: spidey (109538015).
  3-Hydroxyoctadecanoyl-CoA => (2E)-Octadecenoyl-CoA. 3-Hydroxyoctadecanoyl-CoA <=> (2E)-Octadecenoyl-CoA + H2O (R07760, EC 4.2.1.134). Catalysed by very-long-chain (3R)-3-hydroxyacyl-CoA dehydratase: Hacd1 (109534755).
  (2E)-Octadecenoyl-CoA => Stearoyl-CoA. (2E)-Octadecenoyl-CoA + NADPH + H+ <=> Stearoyl-CoA + NADP+ (R07761, EC 1.3.1.93). Catalysed by very-long-chain enoyl-CoA reductase: Sc2 (109537890).
  Links Stearoyl-CoA and Oleoyl-CoA. Stearoyl-CoA + 2 Ferrocytochrome b5 + Oxygen + 2 H+ <=> Oleoyl-CoA + 2 Ferricytochrome b5 + 2 H2O (R02222, EC 1.14.19.1). Catalysed by stearoyl-CoA desaturase (Delta-9 desaturase): Z9desB (109534207), 109535787, 109535794, 109537477, 109537633, 109539254, 109541547, 109541552, 109541553, 109545987.
  Linoleoyl-CoA => gamma-Linolenoyl-CoA. Linoleoyl-CoA + 2 Ferrocytochrome b5 + Oxygen + 2 H+ <=> gamma-Linolenoyl-CoA + 2 Ferricytochrome b5 + 2 H2O (R03814, EC 1.14.19.3). Catalysed by acyl-CoA 6-desaturase (Delta-6 desaturase): 109544444.
  (9Z,12Z,15Z)-Octadecatrienoyl-CoA => (6Z,9Z,12Z,15Z)-Octadecatetraenoyl-CoA. (9Z,12Z,15Z)-Octadecatrienoyl-CoA + 2 Ferrocytochrome b5 + Oxygen + 2 H+ <=> (6Z,9Z,12Z,15Z)-Octadecatetraenoyl-CoA + 2 Ferricytochrome b5 + 2 H2O (R07933, EC 1.14.19.3). Catalysed by acyl-CoA 6-desaturase (Delta-6 desaturase): 109544444.
  Oleoyl-CoA => (6Z,9Z)-Octadecadienoyl-CoA. Oleoyl-CoA + 2 Ferrocytochrome b5 + Oxygen + 2 H+ <=> (6Z,9Z)-Octadecadienoyl-CoA + 2 Ferricytochrome b5 + 2 H2O (R12167, EC 1.14.19.3). Catalysed by acyl-CoA 6-desaturase (Delta-6 desaturase): 109544444.
  L-Palmitoylcarnitine => Palmitoyl-CoA. Palmitoyl-CoA + L-Carnitine <=> CoA + L-Palmitoylcarnitine (R01923, EC 2.3.1.21). Catalysed by carnitine O-palmitoyltransferase 1, liver isoform: whd (109533077); carnitine O-palmitoyltransferase 2: CPT2 (109537965).
  (9Z,12Z,15Z,18Z,21Z)-Tetracosapentaenoyl-CoA => (6Z,9Z,12Z,15Z,18Z,21Z)-Tetracosahexaenoyl-CoA. (9Z,12Z,15Z,18Z,21Z)-Tetracosapentaenoyl-CoA + 2 Ferrocytochrome b5 + Oxygen + 2 H+ <=> (6Z,9Z,12Z,15Z,18Z,21Z)-Tetracosahexaenoyl-CoA + 2 Ferricytochrome b5 + 2 H2O (R11110, EC 1.14.19.3). Catalysed by acyl-CoA 6-desaturase (Delta-6 desaturase): 109544444.
  (9Z,12Z,15Z,18Z)-Tetracosatetraenoyl-CoA => (6Z,9Z,12Z,15Z,18Z)-Tetracosapentaenoyl-CoA. (9Z,12Z,15Z,18Z)-Tetracosatetraenoyl-CoA + 2 Ferrocytochrome b5 + Oxygen + 2 H+ <=> (6Z,9Z,12Z,15Z,18Z)-Tetracosapentaenoyl-CoA + 2 Ferricytochrome b5 + 2 H2O (R11111, EC 1.14.19.3). Catalysed by acyl-CoA 6-desaturase (Delta-6 desaturase): 109544444.
  Icosenoyl-CoA => (8Z,11Z)-Icosadienoyl-CoA. Icosenoyl-CoA + 2 Ferrocytochrome b5 + Oxygen + 2 H+ <=> (8Z,11Z)-Icosadienoyl-CoA + 2 Ferricytochrome b5 + 2 H2O (R12168, EC 1.14.19.3). Catalysed by acyl-CoA 6-desaturase (Delta-6 desaturase): 109544444.
  (11Z,14Z,17Z)-Icosatrienoyl-CoA => (8Z,11Z,14Z,17Z)-Icosatetraenoyl-CoA. (11Z,14Z,17Z)-Icosatrienoyl-CoA + 2 Ferrocytochrome b5 + Oxygen + 2 H+ <=> (8Z,11Z,14Z,17Z)-Icosatetraenoyl-CoA + 2 Ferricytochrome b5 + 2 H2O (R12170, EC 1.14.19.3). Catalysed by acyl-CoA 6-desaturase (Delta-6 desaturase): 109544444.
  (11Z,14Z)-Icosadienoyl-CoA => 8,11,14-Eicosatrienoyl-CoA. (11Z,14Z)-Icosadienoyl-CoA + 2 Ferrocytochrome b5 + Oxygen + 2 H+ <=> 8,11,14-Eicosatrienoyl-CoA + 2 Ferricytochrome b5 + 2 H2O (R12171, EC 1.14.19.3). Catalysed by acyl-CoA 6-desaturase (Delta-6 desaturase): 109544444.
  Malonate => Malonyl-CoA. ATP + Malonate + CoA <=> AMP + Diphosphate + Malonyl-CoA (R12300, EC 6.2.1.76, 6.2.1.-). Catalysed by malonyl-CoA/methylmalonyl-CoA synthetase: 109542551, 109545632.

Other genes on the map:
  109545586: elongation of very long chain fatty acids protein 1 [K10247; EC 2.3.1.199]
  109540565: elongation of very long chain fatty acids protein 4 [K10249; EC 2.3.1.199]
  109545552: elongation of very long chain fatty acids protein [K10249; EC 2.3.1.199]
  109542083: elongation of very long chain fatty acids protein AAEL008004 [K10250; EC 2.3.1.199]
  109543928: elongation of very long chain fatty acids protein 7 [K10250; EC 2.3.1.199]
  109545546: elongation of very long chain fatty acids protein AAEL008004 [K10250; EC 2.3.1.199]
  sit (109545595): elongation of very long chain fatty acids protein AAEL008004 [K10250; EC 2.3.1.199]
  109546290: elongation of very long chain fatty acids protein [K10250; EC 2.3.1.199]
  109546885: elongation of very long chain fatty acids protein AAEL008004 [K10250; EC 2.3.1.199]
  109535568: estradiol 17-beta-dehydrogenase 8 [K13370; EC 1.1.1.62, 1.1.1.239]

Modules complete in this genome:
  beta-Oxidation, acyl-CoA synthesis (M00086)
  Fatty acid elongation in endoplasmic reticulum (M00415)
  Fatty acid biosynthesis, initiation (M00082)
  Fatty acid biosynthesis, elongation (M00083)
  Fatty acid elongation in mitochondria (M00085)
  beta-Oxidation (M00087)
